One subsystem of ArabidopsisCoreModel (antoniofranky/COCOA.jl), a genome-scale metabolic model of an organism or community that the file does not name: 3 reactions and 6 genes.

1. PGA dehydrogenase, EC 1.1.1.95
   (R)-3-phosphoglycerate + NAD+ <-> H+ + NADH + 3-Phosphohydroxypyruvate  (chloroplast)
   Genes: PGDH3 or PGDH1 or PGDH2

2. PSer aminotransferase, EC 2.6.1.52
   L-Glutamate + 3-Phosphohydroxypyruvate -> 2-Oxoglutarate + O-Phosphoserine  (chloroplast)
   Genes: PSAT1 or PSAT2

3. PSer phosphatase, EC 3.1.3.3
   H2O + O-Phosphoserine -> Orthophosphate + L-Serine  (chloroplast)
   Genes: PSP

Subsystem: serine synthesis